Cardiolipin Biosynthesis CL(18:2(9Z,12Z)/18:4(6Z,9Z,12Z,15Z)/22:6(4Z,7Z,10Z,13Z,16Z,19Z)/14:0) (SMP0217905)

Organism: Homo sapiens
Category: Metabolite Pathway / Metabolic

Summary
Cardiolipin (CL) is an important component of the inner mitochondrial membrane where it constitutes about 20% of the total lipid composition. It is essential for the optimal function of numerous enzymes that are involved in mitochondrial energy metabolism (Wikipedia). Cardiolipin biosynthesis occurs mainly in the mitochondria, but there also exists an alternative synthesis route for CDP-diacylglycerol that takes place in the endoplasmic reticulum. This second route may supplement this pathway. All membrane-localized enzymes are coloured dark green in the image. First, dihydroxyacetone phosphate (or glycerone phosphate) from glycolysis is used by the cytosolic enzyme glycerol-3-phosphate dehydrogenase [NAD(+)] to synthesize sn-glycerol 3-phosphate. Second, the mitochondrial outer membrane enzyme glycerol-3-phosphate acyltransferase esterifies an acyl-group to the sn-1 position of sn-glycerol 3-phosphate to form 1-acyl-sn-glycerol 3-phosphate (lysophosphatidic acid or LPA). Third, the enzyme 1-acyl-sn-glycerol-3-phosphate acyltransferase converts LPA into phosphatidic acid (PA or 1,2-diacyl-sn-glycerol 3-phosphate) by esterifying an acyl-group to the sn-2 position of the glycerol backbone. PA is then transferred to the inner mitochondrial membrane to continue cardiolipin synthesis. Fourth, magnesium-dependent phosphatidate cytidylyltransferase catalyzes the conversion of PA into CDP-diacylglycerol. Fifth, CDP-diacylglycerol--glycerol-3-phosphate 3-phosphatidyltransferase synthesizes phosphatidylglycerophosphate (PGP). Sixth, phosphatidylglycerophosphatase and protein-tyrosine phosphatase dephosphorylates PGP to form phosphatidylglycerol (PG). Last, cardiolipin synthase catalyzes the synthesis of cardiolipin by transferring a phosphatidyl group from a second CDP-diacylglycerol to PG. It requires a divalent metal cation cofactor.

References
PMID 16678169, PMID 21173190, PMID 22409430, PMID 18238778, PMID 16460752, PMID 24549054, PMID 7772607, PMID 14702039, PMID 17974005